Clostridium_thermocellum_DSM_1313_SEED_model (marcelo-nd/bacarena_DF): Sphingolipid metabolism
Organism: Acetivibrio thermocellus DSM 1313
3 reactions and 3 genes.
The model file names no subsystems; reactions are grouped by the subsystem or pathway that their identifiers have in BiGG, VMH, KEGG or MetaCyc, so a group may be only a fragment of its pathway.

1. beta-D-Galactosyl-1,4-beta-D-glucosylceramide galactohydrolase, EC 3.2.1.23
   H2O + LacCer <=> Galactose + Glucocerebroside  (cytosol_0)
   Genes: fig|637887.3.peg.896 or fig|637887.3.peg.3127

2. beta-D-Galactosyl-1,4-beta-D-glucosylceramide galactohydrolase, EC 3.2.1.23
   H2O + LacCer <=> beta D-Galactose + Glucocerebroside  (cytosol_0)
   Genes: fig|637887.3.peg.3127 or fig|637887.3.peg.896

3. Acylneuraminyl hydrolase, EC 3.2.1.18
   Neu5Ac + Cerebroside <=> H2O + GM4  (cytosol_0)
   Genes: fig|637887.3.peg.1105